Model Exported from COBRA Toolbox (emilpaulitz/PCM): Galactose metabolism
Organism: Arabidopsis thaliana
6 reactions and 6 genes.

reaction | equation | compartment | EC | gene rule | PMID
R01104: galactosylglycerol galactohydrolase | H2O, water + 3-beta-D-Galactosyl-sn-glycerol => Glycerol + D-Galactose | chloroplast | 3.2.1.22 | - | -
R10619: D-galactose 1-epimerase; | D-Galactose <=> alpha-D-Galactose | chloroplast | 5.1.3.3 | unknown gene | -
R01092: ATP:alpha-D-galactose 1-phosphotransferase | Adenosine 5-triphosphate + H+, proton + alpha-D-Galactose <=> Adenosine 5-diphosphate + alpha-D-Galactose 1-phosphate | chloroplast | 2.7.1.6 | Potri.008G102800 or Potri.010G148100 | -
R00955: UDP-glucose:alpha-D-galactose-1-phosphate uridylyltransferase | UDP-Glucose + alpha-D-Galactose 1-phosphate <=> UDP-alpha-D-galactose + 2 H+, proton + Glucose 1-phosphate | chloroplast | 2.7.7.12 | - | -
R00502: UTP:alpha-D-galactose-1-phosphate uridylyltransferase | Uridine triphosphate + alpha-D-Galactose 1-phosphate <=> Diphosphate, Pyrophosphate + UDP-alpha-D-galactose + H+, proton | chloroplast | 2.7.7.10, 2.7.7.64 | Potri.002G077400 or Potri.005G183200 or Potri.019G034400 or Potri.006G233200 | -
R00801: sucrose glucohydrolase | H2O, water + Sucrose => Glucose + D-Fructose | chloroplast | 3.2.1.10, 3.2.1.20, 3.2.1.26, 3.2.1.48 | - | -